Others in Pseudomonas aeruginosa 2192
Subsystem of AGORA2 Pseudomonas aeruginosa 2192, a genome-scale metabolic model of Pseudomonas aeruginosa 2192, version 2.01. It holds 6 reactions and 14 genes.
Reactions are grouped by the subsystem they have in other AGORA2 strains.

- NG,NG-Dimethyl-L-arginine + H2O <=> L-citrulline + Dimethylamine in the cytoplasm. NG,NG-Dimethyl-L-arginine dimethylamidohydrolase (EC 3.5.3.18), encoded by PA2G_RS00900.
- Malonate + H+ => Acetate + CO2 in the cytoplasm. Malonate decarboxylase (EC 4.1.1.89), encoded by WP_031628460.1 and PA2G_RS21110 and unknown gene and PA2G_RS21130 and PA2G_RS21125 and PA2G_RS21120 and unknown gene.
- L-Arginyl-Protein + H2O + H+ <=> Ammonium + Protein L-citrulline in the cytoplasm. Protein arginine iminohydrolase, encoded by PA2G_RS02460.
- NADP+ + Protein dithiol <=> H+ + NADPH + Protein disulfide in the cytoplasm. NADPH protein-disulfide oxidoreductase, encoded by PA2G_RS08140 or PA2G_RS11210 or PA2G_RS26130.
- ATP + Dephospho-CoA + H+ <=> Adenine + 2-(5-triphosphoribosyl)-3-dephospho-CoA in the cytoplasm. triphosphoribosyl-dephospho-CoA synthase, encoded by PA2G_RS22125 or PA2G_RS27230 or WP_003094968.1.
- H2O + Peptide-L-methionine + Oxidized thioredoxin <=> Peptide-L-methionine (R)-S-oxide + Reduced thioredoxin in the cytoplasm. Peptide-methionine thioredoxin-disulfide S-oxidoreductase, encoded by PA2G_RS11305.